A KEGG organism pathway
Organism: Rahnella aceris ZF458 (Prokaryotes > Bacteria > Enterobacteria > Rahnella)
The steps and any description are KEGG's general ones. This genome's genes are matched to them by orthology.

Reactions:
L-Methionine => S-Adenosyl-L-methionine. Orthophosphate + Diphosphate + S-Adenosyl-L-methionine <=> ATP + L-Methionine + H2O (R00177, EC 2.5.1.6). Catalysed by S-adenosylmethionine synthetase: metK (JHW33_11900).
cis-beta-D-Glucosyl-2-hydroxycinnamate => cis-2-Hydroxycinnamate. cis-beta-D-Glucosyl-2-hydroxycinnamate + H2O <=> cis-2-Hydroxycinnamate + D-Glucose (R04998, EC 3.2.1.21). Catalysed by beta-glucosidase: JHW33_06900, bglX (JHW33_19310).
3-Dehydroshikimate => 3,5-Dehydroshikimate. 3-Dehydroshikimate + NADP+ <=> 3,5-Dehydroshikimate + NADPH + H+ (R12885, EC 1.1.1.25). Catalysed by shikimate dehydrogenase: JHW33_12425, aroE (JHW33_18510).

This pathway is Biosynthesis of various plant secondary metabolites - Rahnella aceris ZF458.
KEGG pathway race00999
Class: Metabolism > Biosynthesis of other secondary metabolites
